Organism: Homo sapiens
Category: Metabolite Pathway / Metabolic

## Steps
1. NADH + Dihydroxyacetone phosphate + Hydrogen Ion => NAD + Glycerol 3-phosphate; enzyme: Glycerol-3-phosphate dehydrogenase [NAD(+)], cytoplasmic (GPD1)
2. Stearoyl-CoA + Glycerol 3-phosphate => Coenzyme A + LPA(18:0/0:0); enzyme: Glycerol-3-phosphate acyltransferase 1, mitochondrial (GPAM)
3. Eicosapentaenoyl-CoA + LPA(18:0/0:0) => Coenzyme A + PA(18:0/20:5(5Z,8Z,11Z,14Z,17Z)); enzyme: 1-acyl-sn-glycerol-3-phosphate acyltransferase alpha (AGPAT1)
4. Water + PA(18:0/20:5(5Z,8Z,11Z,14Z,17Z)) => DG(18:0/20:5(5Z,8Z,11Z,14Z,17Z)/0:0) + Phosphate; enzyme: Phosphatidate phosphatase LPIN1 (LPIN1)
5. DG(18:0/20:5(5Z,8Z,11Z,14Z,17Z)/0:0) + Eicosadienoyl-CoA => Coenzyme A + TG(18:0/20:5(5Z,8Z,11Z,14Z,17Z)/20:2(11Z,14Z)); enzyme: Diacylglycerol O-acyltransferase 1 (DGAT1)

## Linked pathways
Glycolysis via Dihydroxyacetone phosphate

## Proteins
Glycerol-3-phosphate acyltransferase 1, mitochondrial (GPAM, Q9HCL2); Glycerol-3-phosphate dehydrogenase [NAD(+)], cytoplasmic (GPD1, P21695); 1-acyl-sn-glycerol-3-phosphate acyltransferase alpha (AGPAT1, Q99943); Diacylglycerol O-acyltransferase 1 (DGAT1, O75907); Phosphatidate phosphatase LPIN1 (LPIN1, Q14693)

## Metabolites
Coenzyme A; DG(18:0/20:5(5Z,8Z,11Z,14Z,17Z)/0:0); Dihydroxyacetone phosphate; Eicosadienoyl-CoA; Eicosapentaenoyl-CoA; Glycerol 3-phosphate; Hydrogen Ion; LPA(18:0/0:0); NAD; NADH; PA(18:0/20:5(5Z,8Z,11Z,14Z,17Z)); Phosphate; Stearoyl-CoA; TG(18:0/20:5(5Z,8Z,11Z,14Z,17Z)/20:2(11Z,14Z)); Water

## Description
A triglyceride (TG, triacylglycerol, TAG, or triacylglyceride) is an ester derived from glycerol and three fatty acids. Triglycerides are the main constituents of body fat in humans and other animals, as well as vegetable fat. They are also present in the blood to enable the bidirectional transference of adipose fat and blood glucose from the liver, and are a major component of human skin oils. (Wikipedia) De novo biosynthesis of triglycerides is also known as the phosphatidic acid pathway, and it is mainly associated with the liver and adipose tissue. All membrane-localized enzymes are coloured dark green in the image. First, dihydroxyacetone phosphate (or glycerone phosphate) from glycolysis is used by the cytosolic enzyme glycerol-3-phosphate dehydrogenase [NAD(+)] to synthesize sn-glycerol 3-phosphate. Second, the mitochondrial outer membrane enzyme glycerol-3-phosphate acyltransferase esterifies an acyl-group to the sn-1 position of sn-glycerol 3-phosphate to form 1-acyl-sn-glycerol 3-phosphate (lysophosphatidic acid or LPA). The next three steps are localized to the endoplasmic reticulum membrane. The enzyme 1-acyl-sn-glycerol-3-phosphate acyltransferase converts LPA into phosphatidic acid (1,2-diacyl-sn-glycerol 3-phosphate) by esterifying an acyl-group to the sn-2 position of the glycerol backbone. Next, magnesium-dependent phosphatidate phosphatase catalyzes the conversion of phosphatidic acid into diacylglycerol. Last, the enzyme diacylglycerol O-acyltransferase synthesizes triacylglycerol from diacylglycerol and a fatty acyl-CoA.

## References
PMID 18238778, PMID 21873652, PMID 16214399, PMID 8944226, PMID 24549054, PMID 7772607, PMID 14702039, PMID 17974005

Pathway: De Novo Triacylglycerol Biosynthesis TG(18:0/20:5(5Z,8Z,11Z,14Z,17Z)/20:2(11Z,14Z)) (SMP0033019, PW033921)